Transport reactions in Homo sapiens (part 5 of 20)
Subsystem of blankName (saracardoso/Metabolic_Models), a genome-scale metabolic model of Homo sapiens. It holds 4034 reactions and 586 genes.

675. MAR05708
   alanine [cytosol] + cysteine [extracellular] + Na+ [extracellular] → alanine [extracellular] + cysteine [cytosol] + Na+ [cytosol]
   Genes: SLC7A6 or SLC1A5 or SLC1A4
   Evidence: PMID 14770309, 14770310 Closed in the default model.

676. MAR05610
   alanine [extracellular] + leucine [cytosol] + Na+ [extracellular] → alanine [cytosol] + leucine [extracellular] + Na+ [cytosol]
   Genes: SLC7A6 or SLC7A5
   Evidence: PMID 14770309, 14770310

677. MAR05723
   alanine [cytosol] + leucine [extracellular] + Na+ [extracellular] → alanine [extracellular] + leucine [cytosol] + Na+ [cytosol]
   Genes: SLC7A6
   Evidence: PMID 14770309, 14770310

678. MAR05611
   alanine [extracellular] + Na+ [extracellular] + proline [cytosol] → alanine [cytosol] + Na+ [cytosol] + proline [extracellular]
   Genes: SLC7A6 or SLC7A5
   Evidence: PMID 14770309, 14770310

679. MAR05738
   alanine [cytosol] + Na+ [extracellular] + proline [extracellular] → alanine [extracellular] + Na+ [cytosol] + proline [cytosol]
   Genes: SLC7A6
   Evidence: PMID 14770309, 14770310

680. MAR05612
   alanine [extracellular] + asparagine [cytosol] + Na+ [extracellular] → alanine [cytosol] + asparagine [extracellular] + Na+ [cytosol]
   Genes: SLC7A6 or SLC1A5
   Evidence: PMID 14770309, 14770310

681. MAR05753
   alanine [cytosol] + asparagine [extracellular] + Na+ [extracellular] → alanine [extracellular] + asparagine [cytosol] + Na+ [cytosol]
   Genes: SLC7A6 or SLC1A5
   Evidence: PMID 14770309, 14770310

682. MAR05613
   alanine [extracellular] + Na+ [extracellular] + valine [cytosol] → alanine [cytosol] + Na+ [cytosol] + valine [extracellular]
   Genes: SLC7A6 or SLC7A5
   Evidence: PMID 14770309, 14770310

683. MAR05768
   alanine [cytosol] + Na+ [extracellular] + valine [extracellular] → alanine [extracellular] + Na+ [cytosol] + valine [cytosol]
   Genes: SLC7A6
   Evidence: PMID 14770309, 14770310

684. MAR05614
   alanine [extracellular] + Na+ [extracellular] + threonine [cytosol] → alanine [cytosol] + Na+ [cytosol] + threonine [extracellular]
   Genes: SLC7A6 or SLC1A5 or SLC1A4
   Evidence: PMID 14770309, 14770310 Closed in the default model.

685. MAR05783
   alanine [cytosol] + Na+ [extracellular] + threonine [extracellular] → alanine [extracellular] + Na+ [cytosol] + threonine [cytosol]
   Genes: SLC7A6 or SLC1A5 or SLC1A4
   Evidence: PMID 14770309, 14770310 Closed in the default model.

686. MAR05615
   alanine [extracellular] + homoserine [cytosol] + Na+ [extracellular] → alanine [cytosol] + homoserine [extracellular] + Na+ [cytosol]
   Genes: SLC7A6 or SLC7A5
   Evidence: PMID 14770309, 14770310

687. MAR05798
   alanine [cytosol] + homoserine [extracellular] + Na+ [extracellular] → alanine [extracellular] + homoserine [cytosol] + Na+ [cytosol]
   Genes: SLC7A6
   Evidence: PMID 14770309, 14770310

688. MAR05616
   alanine [extracellular] + isoleucine [cytosol] + Na+ [extracellular] → alanine [cytosol] + isoleucine [extracellular] + Na+ [cytosol]
   Genes: SLC7A6 or SLC7A5
   Evidence: PMID 14770309, 14770310

689. MAR05813
   alanine [cytosol] + isoleucine [extracellular] + Na+ [extracellular] → alanine [extracellular] + isoleucine [cytosol] + Na+ [cytosol]
   Genes: SLC7A6
   Evidence: PMID 14770309, 14770310

690. MAR05832
   alanine [extracellular] + lysine [cytosol] + Na+ [extracellular] → alanine [cytosol] + lysine [extracellular] + Na+ [cytosol]
   Genes: SLC7A6
   Evidence: PMID 14770309, 14770310

691. MAR05908
   alanine [cytosol] + lysine [extracellular] → alanine [extracellular] + lysine [cytosol]
   Genes: SLC7A9 and SLC7A6 and SLC3A1
   Evidence: PMID 14770309, 14770310

692. MAR05833
   alanine [extracellular] + arginine [cytosol] + Na+ [extracellular] → alanine [cytosol] + arginine [extracellular] + Na+ [cytosol]
   Genes: SLC7A6
   Evidence: PMID 14770309, 14770310

693. MAR05924
   alanine [cytosol] + arginine [extracellular] → alanine [extracellular] + arginine [cytosol]
   Genes: SLC7A9 and SLC7A6 and SLC3A1
   Evidence: PMID 14770309, 14770310

694. MAR05834
   alanine [extracellular] + Na+ [extracellular] + ornithine [cytosol] → alanine [cytosol] + Na+ [cytosol] + ornithine [extracellular]
   Genes: SLC7A6
   Evidence: PMID 14770309, 14770310

695. MAR05940
   alanine [cytosol] + ornithine [extracellular] → alanine [extracellular] + ornithine [cytosol]
   Genes: SLC7A9 and SLC7A6 and SLC3A1
   Evidence: PMID 14770309, 14770310

696. MAR05835
   alanine [extracellular] + histidine [cytosol] + Na+ [extracellular] → alanine [cytosol] + histidine [extracellular] + Na+ [cytosol]
   Genes: SLC7A6
   Evidence: PMID 14770309, 14770310

697. MAR05956
   alanine [cytosol] + histidine [extracellular] → alanine [extracellular] + histidine [cytosol]
   Genes: SLC7A9 and SLC7A6 and SLC3A1
   Evidence: PMID 14770309, 14770310

698. MAR05836
   alanine [extracellular] + citrulline [cytosol] + Na+ [extracellular] → alanine [cytosol] + citrulline [extracellular] + Na+ [cytosol]
   Genes: SLC7A6
   Evidence: PMID 14770309, 14770310

699. MAR05972
   alanine [cytosol] + citrulline [extracellular] → alanine [extracellular] + citrulline [cytosol]
   Genes: SLC7A9 and SLC7A6 and SLC3A1
   Evidence: PMID 14770309, 14770310

700. MAR06372
   alanine [extracellular] + H+ [extracellular] → alanine [cytosol] + H+ [cytosol]
   Genes: SLC36A1 or SLC36A4 or SLC36A3 or SLC36A2
   Evidence: PMID 12748860 Closed in the default model.

701. MAR05113
   alanine [cytosol] → alanine [mitochondria]
   Genes: SFXN1
   Evidence: PMID 30442778

702. MAR04790
   alanine [cytosol] → alanine [peroxisome] Closed in the default model.

703. L-Alanine Reversible Transport via Proton Symport, Lysosomal
   alanine [lysosome] + H+ [lysosome] ⇌ alanine [cytosol] + H+ [cytosol]
   Genes: SLC36A1
   Evidence: PMID 11390972, 11959859

704. Transport of L-Cystine in Exchange of L-Alanine by B0, +At Transporter
   alanine [cytosol] + cystine [extracellular] → alanine [extracellular] + cystine [cytosol]
   Genes: SLC7A9 and SLC3A1
   Evidence: PMID 10958334, 19184091, 18195088, 11546643 Closed in the default model.

705. MAR09605
   alanine [extracellular] + H+ [cytosol] + Na+ [extracellular] → alanine [cytosol] + H+ [extracellular] + Na+ [cytosol]
   Genes: SLC38A5

706. Transport of Alanine by Y+Lat1 Or Y+Lat2 with Symporter of H
   alanine [extracellular] + arginine [cytosol] + H+ [extracellular] → alanine [cytosol] + arginine [extracellular] + H+ [cytosol]
   Genes: (SLC7A6 and SLC3A2) or (SLC7A7 and SLC3A2)
   Evidence: PMID 11546643, 18195088

707. MAR05068
   arginine [extracellular] → arginine [cytosol]
   Genes: SLC7A2 or SLC38A4 or SLC7A1 or SLC7A3
   Evidence: PMID 17466261, 7718542, 10049700, 10072483, 10391915, 10574970, 11004451, 11311135, 11389679, 11557028, 11564694, 11742812, 11827462, 12117417, 12824232, 14574404, 14770310, 7690540, 9751058, 9759917, 12883891, 16288981, 1904693, 4424190, 6432599, 9868191, 15465786, 16082501 Closed in the default model.

708. MAR05578
   arginine [cytosol] + lysine [extracellular] ⇌ arginine [extracellular] + lysine [cytosol]
   Genes: SLC7A6 or SLC7A5 or SLC3A2
   Evidence: PMID 14770309, 14770310

709. MAR05582
   arginine [cytosol] + ornithine [extracellular] ⇌ arginine [extracellular] + ornithine [cytosol]
   Genes: SLC7A6 or SLC7A5
   Evidence: PMID 14770309, 14770310

710. MAR05583
   arginine [cytosol] + histidine [extracellular] ⇌ arginine [extracellular] + histidine [cytosol]
   Genes: SLC7A6 or SLC7A5
   Evidence: PMID 14770309, 14770310

711. MAR05584
   arginine [cytosol] + citrulline [extracellular] ⇌ arginine [extracellular] + citrulline [cytosol]
   Genes: SLC7A6 or SLC7A5
   Evidence: PMID 14770309, 14770310

712. MAR05923
   arginine [extracellular] + glycine [cytosol] → arginine [cytosol] + glycine [extracellular]
   Genes: SLC7A9 and SLC7A6 and SLC3A1
   Evidence: PMID 14770309, 14770310

713. MAR05828
   arginine [cytosol] + glycine [extracellular] + Na+ [extracellular] → arginine [extracellular] + glycine [cytosol] + Na+ [cytosol]
   Genes: SLC7A6
   Evidence: PMID 14770309, 14770310

714. MAR05925
   arginine [extracellular] + glutamine [cytosol] → arginine [cytosol] + glutamine [extracellular]
   Genes: SLC7A9 and SLC7A6 and SLC3A1
   Evidence: PMID 14770309, 14770310

715. MAR05838
   arginine [cytosol] + glutamine [extracellular] + Na+ [extracellular] → arginine [extracellular] + glutamine [cytosol] + Na+ [cytosol]
   Genes: SLC7A6
   Evidence: PMID 14770309, 14770310

716. MAR05926
   arginine [extracellular] + serine [cytosol] → arginine [cytosol] + serine [extracellular]
   Genes: SLC7A9 and SLC7A6 and SLC3A1
   Evidence: PMID 14770309, 14770310

717. MAR05843
   arginine [cytosol] + Na+ [extracellular] + serine [extracellular] → arginine [extracellular] + Na+ [cytosol] + serine [cytosol]
   Genes: SLC7A6
   Evidence: PMID 14770309, 14770310

718. MAR05927
   arginine [extracellular] + methionine [cytosol] → arginine [cytosol] + methionine [extracellular]
   Genes: SLC7A9 and SLC7A6 and SLC3A1
   Evidence: PMID 14770309, 14770310

719. MAR05848
   arginine [cytosol] + methionine [extracellular] + Na+ [extracellular] → arginine [extracellular] + methionine [cytosol] + Na+ [cytosol]
   Genes: SLC7A6
   Evidence: PMID 14770309, 14770310

720. MAR05928
   arginine [extracellular] + tryptophan [cytosol] → arginine [cytosol] + tryptophan [extracellular]
   Genes: SLC7A9 and SLC7A6 and SLC3A1
   Evidence: PMID 14770309, 14770310

721. MAR05853
   arginine [cytosol] + Na+ [extracellular] + tryptophan [extracellular] → arginine [extracellular] + Na+ [cytosol] + tryptophan [cytosol]
   Genes: SLC7A6
   Evidence: PMID 14770309, 14770310

722. MAR05929
   arginine [extracellular] + phenylalanine [cytosol] → arginine [cytosol] + phenylalanine [extracellular]
   Genes: SLC7A9 and SLC7A6 and SLC3A1
   Evidence: PMID 14770309, 14770310

723. MAR05858
   arginine [cytosol] + Na+ [extracellular] + phenylalanine [extracellular] → arginine [extracellular] + Na+ [cytosol] + phenylalanine [cytosol]
   Genes: SLC7A6
   Evidence: PMID 14770309, 14770310

724. MAR05930
   arginine [extracellular] + tyrosine [cytosol] → arginine [cytosol] + tyrosine [extracellular]
   Genes: SLC7A9 and SLC7A6 and SLC3A1
   Evidence: PMID 14770309, 14770310

725. MAR05863
   arginine [cytosol] + Na+ [extracellular] + tyrosine [extracellular] → arginine [extracellular] + Na+ [cytosol] + tyrosine [cytosol]
   Genes: SLC7A6
   Evidence: PMID 14770309, 14770310

726. MAR05931
   arginine [extracellular] + cysteine [cytosol] → arginine [cytosol] + cysteine [extracellular]
   Genes: SLC7A9 and SLC7A6 and SLC3A1
   Evidence: PMID 14770309, 14770310

727. MAR05868
   arginine [cytosol] + cysteine [extracellular] + Na+ [extracellular] → arginine [extracellular] + cysteine [cytosol] + Na+ [cytosol]
   Genes: SLC7A6
   Evidence: PMID 14770309, 14770310

728. MAR05932
   arginine [extracellular] + leucine [cytosol] → arginine [cytosol] + leucine [extracellular]
   Genes: SLC7A9 and SLC7A6 and SLC3A1
   Evidence: PMID 14770309, 14770310

729. MAR05873
   arginine [cytosol] + leucine [extracellular] + Na+ [extracellular] → arginine [extracellular] + leucine [cytosol] + Na+ [cytosol]
   Genes: SLC7A6 or SLC7A7 or SLC3A2
   Evidence: PMID 14770309, 14770310

730. MAR05933
   arginine [extracellular] + proline [cytosol] → arginine [cytosol] + proline [extracellular]
   Genes: SLC7A9 and SLC7A6 and SLC3A1
   Evidence: PMID 14770309, 14770310

731. MAR05878
   arginine [cytosol] + Na+ [extracellular] + proline [extracellular] → arginine [extracellular] + Na+ [cytosol] + proline [cytosol]
   Genes: SLC7A6
   Evidence: PMID 14770309, 14770310

732. MAR05934
   arginine [extracellular] + asparagine [cytosol] → arginine [cytosol] + asparagine [extracellular]
   Genes: SLC7A9 and SLC7A6 and SLC3A1
   Evidence: PMID 14770309, 14770310

733. MAR05883
   arginine [cytosol] + asparagine [extracellular] + Na+ [extracellular] → arginine [extracellular] + asparagine [cytosol] + Na+ [cytosol]
   Genes: SLC7A6
   Evidence: PMID 14770309, 14770310

734. MAR05935
   arginine [extracellular] + valine [cytosol] → arginine [cytosol] + valine [extracellular]
   Genes: SLC7A9 and SLC7A6 and SLC3A1
   Evidence: PMID 14770309, 14770310

735. MAR05888
   arginine [cytosol] + Na+ [extracellular] + valine [extracellular] → arginine [extracellular] + Na+ [cytosol] + valine [cytosol]
   Genes: SLC7A6
   Evidence: PMID 14770309, 14770310

736. MAR05936
   arginine [extracellular] + threonine [cytosol] → arginine [cytosol] + threonine [extracellular]
   Genes: SLC7A9 and SLC7A6 and SLC3A1
   Evidence: PMID 14770309, 14770310

737. MAR05893
   arginine [cytosol] + Na+ [extracellular] + threonine [extracellular] → arginine [extracellular] + Na+ [cytosol] + threonine [cytosol]
   Genes: SLC7A6
   Evidence: PMID 14770309, 14770310

738. MAR05937
   arginine [extracellular] + homoserine [cytosol] → arginine [cytosol] + homoserine [extracellular]
   Genes: SLC7A9 and SLC7A6 and SLC3A1
   Evidence: PMID 14770309, 14770310

739. MAR05898
   arginine [cytosol] + homoserine [extracellular] + Na+ [extracellular] → arginine [extracellular] + homoserine [cytosol] + Na+ [cytosol]
   Genes: SLC7A6
   Evidence: PMID 14770309, 14770310

740. MAR05938
   arginine [extracellular] + isoleucine [cytosol] → arginine [cytosol] + isoleucine [extracellular]
   Genes: SLC7A9 and SLC7A6 and SLC3A1
   Evidence: PMID 14770309, 14770310

741. MAR05903
   arginine [cytosol] + isoleucine [extracellular] + Na+ [extracellular] → arginine [extracellular] + isoleucine [cytosol] + Na+ [cytosol]
   Genes: SLC7A6
   Evidence: PMID 14770309, 14770310

742. MAR08629
   arginine [extracellular] + Na+ [extracellular] → arginine [cytosol] + Na+ [cytosol]
   Genes: SLC6A14 Closed in the default model.

743. MAR06299
   arginine [cytosol] + lysine [mitochondria] + H+ [inner mitochondria] → arginine [mitochondria] + H+ [mitochondria] + lysine [cytosol]
   Genes: SLC25A2
   Evidence: PMID 14598172 Closed in the default model.

744. MAR06300
   arginine [mitochondria] + lysine [cytosol] + H+ [inner mitochondria] → arginine [cytosol] + H+ [mitochondria] + lysine [mitochondria]
   Genes: SLC25A2
   Evidence: PMID 14598172 Closed in the default model.

745. MAR06308
   arginine [cytosol] + ornithine [mitochondria] + H+ [inner mitochondria] → arginine [mitochondria] + H+ [mitochondria] + ornithine [cytosol]
   Genes: SLC25A15 or SLC25A2
   Evidence: PMID 14598172 Closed in the default model.

746. MAR06307
   arginine [mitochondria] + ornithine [cytosol] + H+ [inner mitochondria] → arginine [cytosol] + H+ [mitochondria] + ornithine [mitochondria]
   Genes: SLC25A15 or SLC25A2
   Evidence: PMID 14598172 Closed in the default model.

747. MAR06310
   arginine [cytosol] + histidine [mitochondria] + H+ [inner mitochondria] → arginine [mitochondria] + H+ [mitochondria] + histidine [cytosol]
   Genes: SLC25A2
   Evidence: PMID 14598172 Closed in the default model.

748. MAR06309
   arginine [mitochondria] + H+ [cytosol] + histidine [cytosol] → arginine [cytosol] + H+ [mitochondria] + histidine [mitochondria]
   Genes: SLC25A2
   Evidence: PMID 14598172 Closed in the default model.

749. MAR06312
   arginine [cytosol] + citrulline [mitochondria] + H+ [inner mitochondria] → arginine [mitochondria] + citrulline [cytosol] + H+ [mitochondria]
   Genes: SLC25A2
   Evidence: PMID 14598172 Closed in the default model.

750. MAR06311
   arginine [mitochondria] + citrulline [cytosol] + H+ [cytosol] → arginine [cytosol] + citrulline [mitochondria] + H+ [mitochondria]
   Genes: SLC25A2
   Evidence: PMID 14598172 Closed in the default model.

751. MAR06323
   arginine [cytosol] + H+ [inner mitochondria] → arginine [mitochondria] + H+ [mitochondria]
   Genes: SLC25A15 or SLC25A2
   Evidence: PMID 14598172, 18406340 Closed in the default model.

752. MAR06324
   arginine [mitochondria] + H+ [cytosol] → arginine [cytosol] + H+ [mitochondria]
   Genes: SLC25A15 or SLC25A2
   Evidence: PMID 14598172, 8132483 Closed in the default model.

753. Arginine Mitochondrial Transport via Ornithine Carrier, EC 4.3.2.1
   arginine [cytosol] + H+ [mitochondria] ⇌ arginine [mitochondria] + H+ [cytosol]
   Genes: SLC25A15 or SLC25A2
   Evidence: PMID 14598172

754. Transport of Glutamine by Y+Lat1 Or Y+Lat2 with Symporter of H
   arginine [cytosol] + glutamine [extracellular] + H+ [extracellular] → arginine [extracellular] + glutamine [cytosol] + H+ [cytosol]
   Genes: (SLC7A6 and SLC3A2) or (SLC7A7 and SLC3A2)
   Evidence: PMID 11546643, 18195088

755. MAR09592
   arginine [extracellular] + chloride [extracellular] + 2 Na+ [extracellular] → arginine [cytosol] + chloride [cytosol] + 2 Na+ [cytosol]
   Genes: SLC6A9 or SLC6A14 Closed in the default model.

756. Transport of L-Histidine by Y+Lat1 Or Y+Lat2 Transporters
   arginine [cytosol] + histidine [extracellular] + Na+ [extracellular] → arginine [extracellular] + histidine [cytosol] + Na+ [cytosol]
   Genes: (SLC7A6 and SLC3A2) or (SLC7A7 and SLC3A2)
   Evidence: PMID 11546643, 18195088

757. Arginine Transport by B0At3
   arginine [extracellular] + chloride [extracellular] + Na+ [extracellular] → arginine [cytosol] + chloride [cytosol] + Na+ [cytosol]
   Genes: CLTRN and SLC6A18 Closed in the default model.

758. Transport of Histidine by Y+Lat1 Or Y+Lat2 with Symporter of H
   arginine [cytosol] + H+ [extracellular] + histidine [extracellular] → arginine [extracellular] + H+ [cytosol] + histidine [cytosol]
   Genes: (SLC7A6 and SLC3A2) or (SLC7A7 and SLC3A2)
   Evidence: PMID 11546643, 18195088

759. Putrescine Export via Putrescine/Arginine Exchanger, EC 3.6.3.44
   arginine [extracellular] + putrescine [cytosol] → arginine [cytosol] + putrescine [extracellular]
   Genes: SLC7A7 and SLC3A2

760. Transport of Leucine by Y+Lat1 Or Y+Lat2 with Symporter of H
   arginine [cytosol] + H+ [extracellular] + leucine [extracellular] → arginine [extracellular] + H+ [cytosol] + leucine [cytosol]
   Genes: (SLC7A6 and SLC3A2) or (SLC7A7 and SLC3A2)
   Evidence: PMID 11546643, 18195088

761. Transport by Y+Lat-2 into Extracellular Space
   arginine [extracellular] + N1-acetylspermidine [cytosol] → arginine [cytosol] + N1-acetylspermidine [extracellular]
   Genes: SLC7A6 and SLC3A2
   Evidence: PMID 18660501

762. Transport of Methionine by Y+Lat1 Or Y+Lat2 with Symporter of H
   arginine [cytosol] + H+ [extracellular] + methionine [extracellular] → arginine [extracellular] + H+ [cytosol] + methionine [cytosol]
   Genes: (SLC7A6 and SLC3A2) or (SLC7A7 and SLC3A2)
   Evidence: PMID 11546643, 18195088

763. MAR05073
   methionine [cytosol] → methionine [extracellular]
   Genes: (SLC7A8 and SLC3A2) or SLC7A2 or SLC7A5 or SLC36A1 or SLC7A1 or SLC43A1 or SLC7A7 or SLC7A3 or SLC43A2
   Evidence: PMID 12930836, 16288981, 911815, 10049700, 10574970, 11389679, 11557028, 11564694, 12824232, 14574404 Closed in the default model.

764. MAR05324
   methionine [extracellular] + Na+ [extracellular] → methionine [cytosol] + Na+ [cytosol]
   Genes: SLC6A15 or SLC38A1 or SLC38A2 or SLC38A4 or SLC6A19 or SLC22A5 or SLC6A14
   Evidence: PMID 12845534 Closed in the default model.

765. MAR05461
   glycine [cytosol] + methionine [extracellular] ⇌ glycine [extracellular] + methionine [cytosol]
   Genes: SLC7A5
   Evidence: PMID 14770309, 14770310

766. MAR05076
   glycine [extracellular] → glycine [cytosol]
   Genes: (SLC7A8 and SLC3A2) or SLC7A2 or SLC7A5 or SLC36A1 or SLC7A10 or SLC7A1 or SLC43A1 or SLC7A7 or SLC6A18 or SLC7A3 or SLC43A2
   Evidence: PMID 12930836, 16288981, 911815, 10049700, 10574970, 11389679, 11557028, 11564694, 12824232, 14574404 Closed in the default model.

767. MAR05459
   glutamine [cytosol] + glycine [extracellular] ⇌ glutamine [extracellular] + glycine [cytosol]
   Genes: SLC7A5
   Evidence: PMID 14770309, 14770310

768. MAR05308
   glutamine [extracellular] + Na+ [extracellular] → glutamine [cytosol] + Na+ [cytosol]
   Genes: SLC6A15 or SLC1A5 or SLC38A1 or SLC38A2 or SLC38A4 or SLC6A19 or SLC6A14
   Evidence: PMID 12845534, 10823827, 11452978, 15632147 Closed in the default model.

769. MAR05078
   glutamine [cytosol] → glutamine [extracellular]
   Genes: (SLC7A8 and SLC3A2) or SLC7A2 or SLC7A5 or SLC36A1 or SLC7A1 or SLC43A1 or SLC7A7 or SLC7A3 or SLC43A2
   Evidence: PMID 12930836, 16288981, 911815, 10049700, 10574970, 11389679, 11557028, 11564694, 12824232, 14574404 Closed in the default model.

770. MAR05310
   glutamine [extracellular] + H+ [cytosol] + 2 Na+ [extracellular] → glutamine [cytosol] + H+ [extracellular] + 2 Na+ [cytosol]
   Genes: SLC38A5 or SLC38A3

771. MAR05487
   glutamine [cytosol] + serine [extracellular] ⇌ glutamine [extracellular] + serine [cytosol]
   Genes: SLC7A5 or SLC7A10 or SLC3A2
   Evidence: PMID 14770309, 14770310

772. MAR05488
   glutamine [cytosol] + methionine [extracellular] ⇌ glutamine [extracellular] + methionine [cytosol]
   Genes: SLC7A5
   Evidence: PMID 14770309, 14770310

773. MAR05489
   glutamine [cytosol] + tryptophan [extracellular] ⇌ glutamine [extracellular] + tryptophan [cytosol]
   Genes: SLC7A5
   Evidence: PMID 14770309, 14770310

774. MAR05490
   glutamine [cytosol] + phenylalanine [extracellular] ⇌ glutamine [extracellular] + phenylalanine [cytosol]
   Genes: SLC7A5
   Evidence: PMID 14770309, 14770310

775. MAR05491
   glutamine [cytosol] + tyrosine [extracellular] ⇌ glutamine [extracellular] + tyrosine [cytosol]
   Genes: SLC7A5
   Evidence: PMID 14770309, 14770310

776. MAR05492
   cysteine [cytosol] + glutamine [extracellular] ⇌ cysteine [extracellular] + glutamine [cytosol]
   Genes: (SLC7A10 and SLC3A2) or (SLC7A5 and SLC3A2)
   Evidence: PMID 14770309, 14770310

777. MAR05084
   cysteine [extracellular] → cysteine [cytosol]
   Genes: (SLC7A8 and SLC3A2) or SLC7A2 or SLC7A5 or SLC36A1 or SLC7A10 or SLC7A1 or SLC43A1 or SLC7A7 or SLC7A3 or SLC43A2
   Evidence: PMID 12930836, 16288981, 911815, 10049700, 10574970, 11389679, 11557028, 11564694, 12824232, 14574404 Closed in the default model.

778. MAR05465
   cysteine [cytosol] + glycine [extracellular] ⇌ cysteine [extracellular] + glycine [cytosol]
   Genes: (SLC7A8 and SLC3A2) or SLC7A5
   Evidence: PMID 14770309, 14770310

779. MAR05504
   cysteine [cytosol] + serine [extracellular] ⇌ cysteine [extracellular] + serine [cytosol]
   Genes: SLC7A5
   Evidence: PMID 14770309, 14770310

780. MAR05515
   cysteine [cytosol] + methionine [extracellular] ⇌ cysteine [extracellular] + methionine [cytosol]
   Genes: SLC7A5
   Evidence: PMID 14770309, 14770310

781. MAR05525
   cysteine [cytosol] + tryptophan [extracellular] ⇌ cysteine [extracellular] + tryptophan [cytosol]
   Genes: SLC7A5
   Evidence: PMID 14770309, 14770310

782. MAR05534
   cysteine [cytosol] + phenylalanine [extracellular] ⇌ cysteine [extracellular] + phenylalanine [cytosol]
   Genes: SLC7A5 or ABCA1
   Evidence: PMID 14770309, 14770310

783. MAR05542
   cysteine [cytosol] + tyrosine [extracellular] ⇌ cysteine [extracellular] + tyrosine [cytosol]
   Genes: SLC7A5
   Evidence: PMID 14770309, 14770310

784. MAR05550
   cysteine [extracellular] + leucine [cytosol] → cysteine [cytosol] + leucine [extracellular]
   Genes: SLC7A9 and SLC3A1
   Evidence: PMID 14770309, 14770310 Closed in the default model.

785. MAR05551
   cysteine [cytosol] + proline [extracellular] ⇌ cysteine [extracellular] + proline [cytosol]
   Genes: SLC7A5
   Evidence: PMID 14770309, 14770310

786. MAR05552
   asparagine [cytosol] + cysteine [extracellular] ⇌ asparagine [extracellular] + cysteine [cytosol]
   Genes: SLC7A5
   Evidence: PMID 14770309, 14770310

787. MAR05088
   asparagine [extracellular] → asparagine [cytosol]
   Genes: (SLC7A8 and SLC3A2) or SLC7A2 or SLC7A5 or SLC36A1 or SLC7A1 or SLC43A1 or SLC7A7 or SLC7A3 or SLC43A2
   Evidence: PMID 12930836, 16288981, 911815, 10049700, 10574970, 11389679, 11557028, 11564694, 12824232, 14574404 Closed in the default model.

788. MAR05468
   asparagine [cytosol] + glycine [extracellular] ⇌ asparagine [extracellular] + glycine [cytosol]
   Genes: SLC7A5
   Evidence: PMID 14770309, 14770310

789. MAR05311
   asparagine [extracellular] + Na+ [extracellular] → asparagine [cytosol] + Na+ [cytosol]
   Genes: SLC6A15 or SLC38A1 or SLC38A2 or SLC38A4 or SLC6A14
   Evidence: PMID 12845534, 10823827, 11452978, 15632147 Closed in the default model.

790. MAR05495
   asparagine [cytosol] + glutamine [extracellular] ⇌ asparagine [extracellular] + glutamine [cytosol]
   Genes: SLC7A5
   Evidence: PMID 14770309, 14770310

791. MAR05313
   asparagine [extracellular] + H+ [cytosol] + 2 Na+ [extracellular] → asparagine [cytosol] + H+ [extracellular] + 2 Na+ [cytosol]
   Genes: SLC38A5 or SLC38A3

792. MAR05507
   asparagine [cytosol] + serine [extracellular] ⇌ asparagine [extracellular] + serine [cytosol]
   Genes: SLC7A5
   Evidence: PMID 14770309, 14770310

793. MAR05518
   asparagine [cytosol] + methionine [extracellular] ⇌ asparagine [extracellular] + methionine [cytosol]
   Genes: SLC7A5
   Evidence: PMID 14770309, 14770310

794. MAR05528
   asparagine [cytosol] + tryptophan [extracellular] ⇌ asparagine [extracellular] + tryptophan [cytosol]
   Genes: SLC7A5 or ABCA1
   Evidence: PMID 14770309, 14770310

795. MAR05537
   asparagine [cytosol] + phenylalanine [extracellular] ⇌ asparagine [extracellular] + phenylalanine [cytosol]
   Genes: SLC7A5 or ABCA1
   Evidence: PMID 14770309, 14770310

796. MAR05545
   asparagine [cytosol] + tyrosine [extracellular] ⇌ asparagine [extracellular] + tyrosine [cytosol]
   Genes: SLC7A5
   Evidence: PMID 14770309, 14770310

797. MAR05558
   asparagine [cytosol] + leucine [extracellular] ⇌ asparagine [extracellular] + leucine [cytosol]
   Genes: SLC7A5
   Evidence: PMID 14770309, 14770310

798. MAR05563
   asparagine [cytosol] + proline [extracellular] ⇌ asparagine [extracellular] + proline [cytosol]
   Genes: SLC7A5
   Evidence: PMID 14770309, 14770310

799. MAR05568
   asparagine [cytosol] + valine [extracellular] ⇌ asparagine [extracellular] + valine [cytosol]
   Genes: SLC7A5
   Evidence: PMID 14770309, 14770310

800. MAR05569
   asparagine [cytosol] + threonine [extracellular] ⇌ asparagine [extracellular] + threonine [cytosol]
   Genes: SLC7A5
   Evidence: PMID 14770309, 14770310

801. MAR05570
   asparagine [cytosol] + homoserine [extracellular] ⇌ asparagine [extracellular] + homoserine [cytosol]
   Genes: SLC7A5
   Evidence: PMID 14770309, 14770310

802. MAR05571
   asparagine [cytosol] + isoleucine [extracellular] ⇌ asparagine [extracellular] + isoleucine [cytosol]
   Genes: SLC7A5
   Evidence: PMID 14770309, 14770310

803. MAR05752
   asparagine [extracellular] + glycine [cytosol] + Na+ [extracellular] → asparagine [cytosol] + glycine [extracellular] + Na+ [cytosol]
   Genes: SLC7A6
   Evidence: PMID 14770309, 14770310

804. MAR05597
   asparagine [cytosol] + glycine [extracellular] + Na+ [extracellular] → asparagine [extracellular] + glycine [cytosol] + Na+ [cytosol]
   Genes: SLC7A6 or SLC7A5
   Evidence: PMID 14770309, 14770310

805. MAR05754
   asparagine [extracellular] + glutamine [cytosol] + Na+ [extracellular] → asparagine [cytosol] + glutamine [extracellular] + Na+ [cytosol]
   Genes: SLC7A6 or SLC1A5
   Evidence: PMID 14770309, 14770310

806. MAR05627
   asparagine [cytosol] + glutamine [extracellular] + Na+ [extracellular] → asparagine [extracellular] + glutamine [cytosol] + Na+ [cytosol]
   Genes: SLC7A6 or SLC1A5
   Evidence: PMID 14770309, 14770310

807. MAR05755
   asparagine [extracellular] + Na+ [extracellular] + serine [cytosol] → asparagine [cytosol] + Na+ [cytosol] + serine [extracellular]
   Genes: SLC7A6 or SLC1A5
   Evidence: PMID 14770309, 14770310

808. MAR05642
   asparagine [cytosol] + Na+ [extracellular] + serine [extracellular] → asparagine [extracellular] + Na+ [cytosol] + serine [cytosol]
   Genes: SLC7A6 or SLC1A5
   Evidence: PMID 14770309, 14770310

809. MAR05756
   asparagine [extracellular] + methionine [cytosol] + Na+ [extracellular] → asparagine [cytosol] + methionine [extracellular] + Na+ [cytosol]
   Genes: SLC7A6
   Evidence: PMID 14770309, 14770310

810. MAR05657
   asparagine [cytosol] + methionine [extracellular] + Na+ [extracellular] → asparagine [extracellular] + methionine [cytosol] + Na+ [cytosol]
   Genes: SLC7A6 or SLC7A5
   Evidence: PMID 14770309, 14770310

811. MAR05757
   asparagine [extracellular] + Na+ [extracellular] + tryptophan [cytosol] → asparagine [cytosol] + Na+ [cytosol] + tryptophan [extracellular]
   Genes: SLC7A6
   Evidence: PMID 14770309, 14770310

812. MAR05672
   asparagine [cytosol] + Na+ [extracellular] + tryptophan [extracellular] → asparagine [extracellular] + Na+ [cytosol] + tryptophan [cytosol]
   Genes: SLC7A6 or SLC7A5
   Evidence: PMID 14770309, 14770310

813. MAR05758
   asparagine [extracellular] + Na+ [extracellular] + phenylalanine [cytosol] → asparagine [cytosol] + Na+ [cytosol] + phenylalanine [extracellular]
   Genes: SLC7A6
   Evidence: PMID 14770309, 14770310

814. MAR05687
   asparagine [cytosol] + Na+ [extracellular] + phenylalanine [extracellular] → asparagine [extracellular] + Na+ [cytosol] + phenylalanine [cytosol]
   Genes: SLC7A6
   Evidence: PMID 14770309, 14770310

815. MAR05759
   asparagine [extracellular] + Na+ [extracellular] + tyrosine [cytosol] → asparagine [cytosol] + Na+ [cytosol] + tyrosine [extracellular]
   Genes: SLC7A6
   Evidence: PMID 14770309, 14770310

816. MAR05702
   asparagine [cytosol] + Na+ [extracellular] + tyrosine [extracellular] → asparagine [extracellular] + Na+ [cytosol] + tyrosine [cytosol]
   Genes: SLC7A6
   Evidence: PMID 14770309, 14770310

817. MAR05760
   asparagine [extracellular] + cysteine [cytosol] + Na+ [extracellular] → asparagine [cytosol] + cysteine [extracellular] + Na+ [cytosol]
   Genes: SLC7A6 or SLC1A5
   Evidence: PMID 14770309, 14770310

818. MAR05717
   asparagine [cytosol] + cysteine [extracellular] + Na+ [extracellular] → asparagine [extracellular] + cysteine [cytosol] + Na+ [cytosol]
   Genes: SLC7A6 or SLC1A5 or SLC1A4
   Evidence: PMID 14770309, 14770310 Closed in the default model.

819. MAR05761
   asparagine [extracellular] + leucine [cytosol] + Na+ [extracellular] → asparagine [cytosol] + leucine [extracellular] + Na+ [cytosol]
   Genes: SLC7A6
   Evidence: PMID 14770309, 14770310

820. MAR05732
   asparagine [cytosol] + leucine [extracellular] + Na+ [extracellular] → asparagine [extracellular] + leucine [cytosol] + Na+ [cytosol]
   Genes: SLC7A6
   Evidence: PMID 14770309, 14770310

821. MAR05762
   asparagine [extracellular] + Na+ [extracellular] + proline [cytosol] → asparagine [cytosol] + Na+ [cytosol] + proline [extracellular]
   Genes: SLC7A6
   Evidence: PMID 14770309, 14770310

822. MAR05747
   asparagine [cytosol] + Na+ [extracellular] + proline [extracellular] → asparagine [extracellular] + Na+ [cytosol] + proline [cytosol]
   Genes: SLC7A6
   Evidence: PMID 14770309, 14770310

823. MAR05763
   asparagine [extracellular] + Na+ [extracellular] + valine [cytosol] → asparagine [cytosol] + Na+ [cytosol] + valine [extracellular]
   Genes: SLC7A6
   Evidence: PMID 14770309, 14770310

824. MAR05778
   asparagine [cytosol] + Na+ [extracellular] + valine [extracellular] → asparagine [extracellular] + Na+ [cytosol] + valine [cytosol]
   Genes: SLC7A6
   Evidence: PMID 14770309, 14770310

825. MAR05764
   asparagine [extracellular] + Na+ [extracellular] + threonine [cytosol] → asparagine [cytosol] + Na+ [cytosol] + threonine [extracellular]
   Genes: SLC7A6 or SLC1A5
   Evidence: PMID 14770309, 14770310

826. MAR05793
   asparagine [cytosol] + Na+ [extracellular] + threonine [extracellular] → asparagine [extracellular] + Na+ [cytosol] + threonine [cytosol]
   Genes: SLC7A6 or SLC1A5
   Evidence: PMID 14770309, 14770310

827. MAR05765
   asparagine [extracellular] + homoserine [cytosol] + Na+ [extracellular] → asparagine [cytosol] + homoserine [extracellular] + Na+ [cytosol]
   Genes: SLC7A6
   Evidence: PMID 14770309, 14770310

828. MAR05808
   asparagine [cytosol] + homoserine [extracellular] + Na+ [extracellular] → asparagine [extracellular] + homoserine [cytosol] + Na+ [cytosol]
   Genes: SLC7A6
   Evidence: PMID 14770309, 14770310

829. MAR05766
   asparagine [extracellular] + isoleucine [cytosol] + Na+ [extracellular] → asparagine [cytosol] + isoleucine [extracellular] + Na+ [cytosol]
   Genes: SLC7A6
   Evidence: PMID 14770309, 14770310

830. MAR05823
   asparagine [cytosol] + isoleucine [extracellular] + Na+ [extracellular] → asparagine [extracellular] + isoleucine [cytosol] + Na+ [cytosol]
   Genes: SLC7A6
   Evidence: PMID 14770309, 14770310

831. MAR05882
   asparagine [extracellular] + lysine [cytosol] + Na+ [extracellular] → asparagine [cytosol] + lysine [extracellular] + Na+ [cytosol]
   Genes: SLC7A6
   Evidence: PMID 14770309, 14770310

832. MAR05918
   asparagine [cytosol] + lysine [extracellular] → asparagine [extracellular] + lysine [cytosol]
   Genes: SLC7A9 and SLC7A6 and SLC3A1
   Evidence: PMID 14770309, 14770310

833. MAR05884
   asparagine [extracellular] + Na+ [extracellular] + ornithine [cytosol] → asparagine [cytosol] + Na+ [cytosol] + ornithine [extracellular]
   Genes: SLC7A6
   Evidence: PMID 14770309, 14770310

834. MAR05950
   asparagine [cytosol] + ornithine [extracellular] → asparagine [extracellular] + ornithine [cytosol]
   Genes: SLC7A9 and SLC7A6 and SLC3A1
   Evidence: PMID 14770309, 14770310

835. MAR05885
   asparagine [extracellular] + histidine [cytosol] + Na+ [extracellular] → asparagine [cytosol] + histidine [extracellular] + Na+ [cytosol]
   Genes: SLC7A6
   Evidence: PMID 14770309, 14770310

836. MAR05966
   asparagine [cytosol] + histidine [extracellular] → asparagine [extracellular] + histidine [cytosol]
   Genes: SLC7A9 and SLC7A6 and SLC3A1
   Evidence: PMID 14770309, 14770310

837. MAR05886
   asparagine [extracellular] + citrulline [cytosol] + Na+ [extracellular] → asparagine [cytosol] + citrulline [extracellular] + Na+ [cytosol]
   Genes: SLC7A6
   Evidence: PMID 14770309, 14770310

838. MAR05982
   asparagine [cytosol] + citrulline [extracellular] → asparagine [extracellular] + citrulline [cytosol]
   Genes: SLC7A9 and SLC7A6 and SLC3A1
   Evidence: PMID 14770309, 14770310

839. MAR06382
   asparagine [extracellular] + H+ [cytosol] + Na+ [extracellular] → asparagine [cytosol] + H+ [extracellular] + Na+ [cytosol]
   Genes: SLC38A5 or SLC38A1 or SLC38A2 or SLC38A4 or SLC6A14
   Evidence: PMID 12845534 Closed in the default model.

840. MAR05096
   asparagine [cytosol] → asparagine [mitochondria]
   Evidence: PMID 11452978 Closed in the default model.

841. Transport of L-Asparagine by Atb0 Transporter
   asparagine [extracellular] + chloride [extracellular] + 2 Na+ [extracellular] → asparagine [cytosol] + chloride [cytosol] + 2 Na+ [cytosol]
   Genes: SLC6A14
   Evidence: PMID 18195088 Closed in the default model.

842. Asparagine Transport by B0At3
   asparagine [extracellular] + chloride [extracellular] + Na+ [extracellular] → asparagine [cytosol] + chloride [cytosol] + Na+ [cytosol]
   Genes: CLTRN and SLC6A18 Closed in the default model.

843. MAR04849
   citrulline [cytosol] → citrulline [extracellular]
   Genes: SLC7A2
   Evidence: PMID 14770310, 11004451, 15465786, 16082501, 17466261, 7718542, 10049700, 10072483, 10391915, 10574970, 11311135, 11389679, 11557028, 11564694, 11742812, 11827462, 12117417, 12824232, 14574404, 7690540, 9751058, 9759917, 12883891, 16288981, 1904693, 4424190, 6432599, 9868191 Closed in the default model.

844. MAR04995
   citrulline [extracellular] + H+ [extracellular] + ornithine [cytosol] → citrulline [cytosol] + H+ [cytosol] + ornithine [extracellular]
   Evidence: PMID 14770309, 14770310 Closed in the default model.

845. MAR05581
   citrulline [cytosol] + lysine [extracellular] ⇌ citrulline [extracellular] + lysine [cytosol]
   Genes: SLC7A6 or SLC7A5
   Evidence: PMID 14770309, 14770310

846. MAR05586
   citrulline [cytosol] + histidine [extracellular] ⇌ citrulline [extracellular] + histidine [cytosol]
   Genes: SLC7A6 or SLC7A5
   Evidence: PMID 14770309, 14770310

847. MAR05971
   citrulline [extracellular] + glycine [cytosol] → citrulline [cytosol] + glycine [extracellular]
   Genes: SLC7A9 and SLC7A6 and SLC3A1
   Evidence: PMID 14770309, 14770310

848. MAR05831
   citrulline [cytosol] + glycine [extracellular] + Na+ [extracellular] → citrulline [extracellular] + glycine [cytosol] + Na+ [cytosol]
   Genes: SLC7A6
   Evidence: PMID 14770309, 14770310

849. MAR05973
   citrulline [extracellular] + glutamine [cytosol] → citrulline [cytosol] + glutamine [extracellular]
   Genes: SLC7A9 and SLC7A6 and SLC3A1
   Evidence: PMID 14770309, 14770310

850. MAR05841
   citrulline [cytosol] + glutamine [extracellular] + Na+ [extracellular] → citrulline [extracellular] + glutamine [cytosol] + Na+ [cytosol]
   Genes: SLC7A6
   Evidence: PMID 14770309, 14770310

851. MAR05974
   citrulline [extracellular] + serine [cytosol] → citrulline [cytosol] + serine [extracellular]
   Genes: SLC7A9 and SLC7A6 and SLC3A1
   Evidence: PMID 14770309, 14770310

852. MAR05846
   citrulline [cytosol] + Na+ [extracellular] + serine [extracellular] → citrulline [extracellular] + Na+ [cytosol] + serine [cytosol]
   Genes: SLC7A6
   Evidence: PMID 14770309, 14770310

853. MAR05975
   citrulline [extracellular] + methionine [cytosol] → citrulline [cytosol] + methionine [extracellular]
   Genes: SLC7A9 and SLC7A6 and SLC3A1
   Evidence: PMID 14770309, 14770310

854. MAR05851
   citrulline [cytosol] + methionine [extracellular] + Na+ [extracellular] → citrulline [extracellular] + methionine [cytosol] + Na+ [cytosol]
   Genes: SLC7A6
   Evidence: PMID 14770309, 14770310

855. MAR05976
   citrulline [extracellular] + tryptophan [cytosol] → citrulline [cytosol] + tryptophan [extracellular]
   Genes: SLC7A9 and SLC7A6 and SLC3A1
   Evidence: PMID 14770309, 14770310

856. MAR05856
   citrulline [cytosol] + Na+ [extracellular] + tryptophan [extracellular] → citrulline [extracellular] + Na+ [cytosol] + tryptophan [cytosol]
   Genes: SLC7A6
   Evidence: PMID 14770309, 14770310